lipid IVA biosynthesis (P. putida) in Diaphorobacter nitroreducens
Subsystem of Diaphorobacter-nitroreducens (paromita98/RECONSTRUCTION-OF-GENOME-SCALE-METABOLIC-MODEL), a genome-scale metabolic model of Diaphorobacter nitroreducens. It holds 6 reactions and 5 genes.

- UDP-N-acetylglucosamine + HMA → UDP-3-O-(beta-hydroxymyristoyl)-N-acetylglucosamine + ACP in the cytosol. (R)-3-Hydroxytetradecanoly-[acyl-carrier-protein]:UDP-N-acetyl-glucosamine 3-O-(3-hydroxytetradecanoyl)transferase (EC 2.3.1.129), encoded by NZ_CP016278_1_1668836_1668060.
- H2O + UDP-3-O-(beta-hydroxymyristoyl)-N-acetylglucosamine ⇌ Acetate + UDP-3-O-(beta-hydroxymyristoyl)-D-glucosamine in the cytosol. UDP-3-O-[(3R)-3-hydroxymyristoyl]-N-acetylglucosamine amidohydrolase (EC 3.5.1.108), encoded by NZ_CP016278_1_3831470_3832390.
- UDP-3-O-(beta-hydroxymyristoyl)-D-glucosamine + HMA → H+ + UDP-2,3-bis(3-hydroxytetradecanoyl)glucosamine + ACP in the cytosol. (3R)-3-hydroxymyristoyl-[acyl-carrier protein]:UDP-3-O-[(3R)-3-hydroxymyristoyl]-alpha-D-glucosamine N-acetyltransferase (EC 2.3.1.191), encoded by NZ_CP016278_1_1670302_1669325.
- H2O + UDP-2,3-bis(3-hydroxytetradecanoyl)glucosamine → 2 H+ + UMP + Lipid X in the cytosol. UDP-2,3-bis[(3R)-3-hydroxymyristoyl]-alpha-D-glucosamine 2,3-bis[(3R)-3-hydroxymyristoyl]-beta-D-glucosaminyl 1-phosphate phosphohydrolase (EC 3.6.1.54), no gene assigned.
- UDP-2,3-bis(3-hydroxytetradecanoyl)glucosamine + Lipid X ⇌ UDP + Lipid A disaccharide in the cytosol. UDP-2,3-bis(3-hydroxytetradecanoyl)glucosamine:2,3-bis-(3-hydroxytetradecanoyl)-alpha-D-glucosaminyl-1-phosphate 2,3-bis(3-hydroxytetradecanoyl)-glucosaminyltransferase (EC 2.4.1.182), encoded by NZ_CP016278_1_1668023_1666887.
- ATP + Lipid A disaccharide → H+ + ADP + Lipid IV(A) in the cytosol. ATP:2,3,2',3'-tetrakis(3-hydroxytetradecanoyl)-D-glucosaminyl-beta-D-1,6-glucosaminyl-alpha-phosphate 4-O'-phosphotransferase (EC 2.7.1.130), encoded by NZ_CP016278_1_1385885_1386898.

Genes: NZ_CP016278_1_3831470_3832390, NZ_CP016278_1_1668023_1666887, NZ_CP016278_1_1385885_1386898, NZ_CP016278_1_1670302_1669325, NZ_CP016278_1_1668836_1668060